KBase model GCF_000247715.1: Ubiquinone and other terpenoid-quinone biosynthesis
Organism: Gordonia polyisoprenivorans VH2
17 reactions and 20 genes.
The model file names no subsystems; reactions are grouped by the subsystem or pathway that their identifiers have in BiGG, VMH, KEGG or MetaCyc, so a group may be only a fragment of its pathway.

1. L-Tyrosine:2-oxoglutarate aminotransferase, EC 2.6.1.1, 2.6.1.5, 2.6.1.57
   2-Oxoglutarate + L-Tyrosine ⇌ L-Glutamate + p-hydroxyphenylpyruvate  (cytosol)
   Genes: (pdxR [GPOL_RS07690] and GPOL_RS04395 and GPOL_RS16240 and GPOL_RS05895 and GPOL_RS23235 and GPOL_RS17165 and GPOL_RS20010 and GPOL_RS22105) or (hisC [GPOL_RS23960] and GPOL_RS13640)
   KEGG R00734

2. 4-Hydroxyphenylpyruvate:oxygen oxidoreductase (hydroxylating,decarboxylating), EC 1.13.11.27
   O2 + p-hydroxyphenylpyruvate ⇌ CO2 + Homogentisate  (cytosol)
   Genes: GPOL_RS17625
   KEGG R02521

3. Chorismate hydroxymutase, EC 5.4.4.2, 5.4.99.6
   Chorismate ⇌ Isochorismate  (cytosol)
   Genes: GPOL_RS21815 or GPOL_RS11825
   KEGG R01717

4. 2-succinyl-5-enolpyruvyl-6-hydroxy-3-cyclohexene-1-carboxylate synthase, EC 2.2.1.9
   2-Oxoglutarate + H+ + Isochorismate → CO2 + 2-Succinyl-5-enolpyruvyl-6-hydroxy-3-cyclohexene-1-carboxylate  (cytosol)
   Genes: menD [GPOL_RS05790]
   KEGG R08165

5. 2-succinyl-6-hydroxy-2,4-cyclohexadiene-1-carboxylate synthase, EC 4.2.99.20
   2-Succinyl-5-enolpyruvyl-6-hydroxy-3-cyclohexene-1-carboxylate → Pyruvate + SHCHC  (cytosol)
   KEGG R08166

6. (1R,6R)-6-hydroxy-2-succinylcyclohexa-2,4-diene-1-carboxylate hydrolyase (2-succinylbenzoate-forming), EC 4.2.1.113
   SHCHC → H2O + Succinylbenzoate  (cytosol)
   Genes: GPOL_RS18365
   KEGG R04031

7. O-Succinylbenzoate:CoA ligase (AMP-forming), EC 6.2.1.26
   ATP + CoA + Succinylbenzoate → PPi + AMP + H+ + Succinylbenzoyl-CoA  (cytosol)
   Genes: menE [GPOL_RS05615]
   KEGG R04030

8. O-Succinylbenzoyl-CoA 1,4-dihydroxy-2-naphthoate-lyase, EC 4.1.3.36
   Succinylbenzoyl-CoA → CoA + 1-4-Dihydroxy-2-naphthoate  (cytosol)
   Genes: GPOL_RS05760 and GPOL_RS19825
   KEGG R04150

9. 4-(2-carboxyphenyl)-4-oxobutanoyl-CoA dehydratase (cyclizing), EC 4.1.3.36
   H+ + Succinylbenzoyl-CoA → H2O + 1,4-Dihydroxy-2-naphthoyl-CoA  (cytosol)
   Genes: GPOL_RS05760 and GPOL_RS19825
   KEGG R07263

10. rxn03397_c0, EC 2.1.1.201
   S-Adenosyl-L-methionine + 2-Octaprenyl-6-methoxy-1,4-benzoquinone → S-Adenosyl-homocysteine + H+ + 2-Octaprenyl-3-methyl-6-methoxy-1,4-benzoquinone  (cytosol)
   KEGG R04990

11. 2-Octaprenyl-3-methyl-6-methoxy-1,4-benzoquinone ,NADPH2:oxygen oxidoreductase, EC 1.14.13.-
   NADPH + O2 + H+ + 2-Octaprenyl-3-methyl-6-methoxy-1,4-benzoquinone → H2O + NADP + 2-Octaprenyl-3-methyl-5-hydroxy-6-methoxy-1,4-benzoquinone  (cytosol)
   KEGG R06146

12. 3-demethylubiquinone-9 3-o-methyltransferase, EC 2.1.1.64
   S-Adenosyl-L-methionine + 2-Octaprenyl-3-methyl-5-hydroxy-6-methoxy-1,4-benzoquinone → S-Adenosyl-homocysteine + H+ + Ubiquinone-8  (cytosol)
   KEGG R05614

13. chorismate pyruvate-lyase (4-hydroxybenzoate-forming), EC 4.1.3.40
   Chorismate → Pyruvate + 4-Hydroxybenzoate  (cytosol)
   KEGG R01302

14. all-trans-octaprenyl-diphosphate:4-hydroxybenzoate 3-octaprenyltransferase, EC 2.5.1.-, 2.5.1.39
   4-Hydroxybenzoate + Farnesylfarnesylgeraniol → PPi + H+ + 3-Octaprenyl-4-hydroxybenzoate  (cytosol)
   KEGG R05615

15. 3-octaprenyl-4-hydroxybenzoate carboxy-lyase, EC 4.1.1.-
   H+ + 3-Octaprenyl-4-hydroxybenzoate → CO2 + 2-Octaprenylphenol  (cytosol)
   KEGG R04986

16. rxn03394, EC 1.14.13.-
   NADPH + O2 + H+ + 2-Octaprenylphenol → H2O + NADP + 2-Octaprenyl-6-hydroxyphenol  (cytosol)
   Genes: GPOL_RS02455 and GPOL_RS09520
   KEGG R04987

17. S-adenosyl-L-methionine:3-(all-trans-octaprenyl)benzene-1,2-diol 2-O-methyltransferase, EC 2.1.1.222
   S-Adenosyl-L-methionine + 2-Octaprenyl-6-hydroxyphenol → S-Adenosyl-homocysteine + H+ + 2-Octaprenyl-6-methoxyphenol  (cytosol)
   KEGG R04988

Genes: GPOL_RS05760, GPOL_RS19825, pdxR, GPOL_RS04395, GPOL_RS16240, GPOL_RS05895, GPOL_RS23235, GPOL_RS17165, GPOL_RS20010, GPOL_RS22105, hisC, GPOL_RS13640, GPOL_RS17625, menD, GPOL_RS02455, GPOL_RS09520, menE, GPOL_RS21815, GPOL_RS11825, GPOL_RS18365